Cofactor and Prosthetic Group Biosynthesis in bacterium SIT6
Subsystem of EMBL GEMs bacterium SIT6, a genome-scale metabolic model of bacterium SIT6. It holds 62 reactions and 50 genes.
The model file names no subsystems; reactions are grouped by the subsystem or pathway that their identifiers have in BiGG, VMH, KEGG or MetaCyc, so a group may be only a fragment of its pathway.

1. Acyl-carrier protein synthase (ACPS1), EC 2.7.8.7
   Apoprotein + CoA → Acyl carrier protein + H+ + Adenosine 3',5'-bisphosphate  (cytosol)
   Genes: WP_062350850.1

2. 4-aminobenzoate synthase (ADCL), EC 4.1.3.38
   4-amino-4-deoxychorismate → 4-Aminobenzoate + H+ + Pyruvate  (cytosol)
   Genes: WP_062355613.1

3. 1-deoxy-D-xylulose 5-phosphate synthase (DXPS), EC 2.2.1.7
   Glyceraldehyde 3-phosphate + H+ + Pyruvate → CO2 + 1-deoxy-D-xylulose 5-phosphate  (cytosol)
   Genes: WP_062356000.1

4. 1-deoxy-D-xylulose reductoisomerase (DXPRIi), EC 1.1.1.267
   1-deoxy-D-xylulose 5-phosphate + H+ + NADPH → 2-C-methyl-D-erythritol 4-phosphate + NADP+  (cytosol)

5. 2-C-methyl-D-erythritol 4-phosphate cytidylyltransferase (MEPCT), EC 2.7.7.60
   2-C-methyl-D-erythritol 4-phosphate + CTP + H+ → 4-(cytidine 5'-diphospho)-2-C-methyl-D-erythritol + Diphosphate  (cytosol)
   Genes: WP_062349758.1 or WP_062351666.1

6. 4-(cytidine 5'-diphospho)-2-C-methyl-D-erythritol kinase (CDPMEK), EC 2.7.1.148
   4-(cytidine 5'-diphospho)-2-C-methyl-D-erythritol + ATP → 2-phospho-4-(cytidine 5'-diphospho)-2-C-methyl-D-erythritol + ADP + H+  (cytosol)
   Genes: WP_062350079.1

7. 2-C-methyl-D-erythritol 2,4-cyclodiphosphate synthase (MECDPS), EC 4.6.1.12
   2-phospho-4-(cytidine 5'-diphospho)-2-C-methyl-D-erythritol → 2-C-methyl-D-erythritol 2,4-cyclodiphosphate + CMP  (cytosol)
   Genes: WP_062349760.1

8. 2C-methyl-D-erythritol 2,4 cyclodiphosphate dehydratase (MECDPDH2)
   2-C-methyl-D-erythritol 2,4-cyclodiphosphate + NADH → 1-hydroxy-2-methyl-2-(E)-butenyl 4-diphosphate + H2O + NAD+  (cytosol)
   Genes: WP_062355820.1

9. 1-hydroxy-2-methyl-2-(E)-butenyl 4-diphosphate reductase (dmpp) (DMPPS), EC 1.17.1.2
   H+ + 1-hydroxy-2-methyl-2-(E)-butenyl 4-diphosphate + NADH → Dimethylallyl diphosphate + H2O + NAD+  (cytosol)
   Genes: WP_062355793.1 or WP_062356290.1

10. Dimethylallyltranstransferase (DMATT), EC 2.5.1.1
   Dimethylallyl diphosphate + Isopentenyl diphosphate → Geranyl diphosphate + Diphosphate  (cytosol)
   Genes: WP_062357040.1

11. Geranyltranstransferase (GRTT), EC 2.5.1.10
   Geranyl diphosphate + Isopentenyl diphosphate → Farnesyl diphosphate + Diphosphate  (cytosol)
   Genes: WP_062357040.1

12. Octaprenyl pyrophosphate synthase (OCTDPS), EC 2.5.1.90
   Farnesyl diphosphate + 5 Isopentenyl diphosphate → All-trans-Octaprenyl diphosphate + 5 Diphosphate  (cytosol)

13. 1,4-dihydroxy-2-naphthoate octaprenyltransferase (DHNAOT)
   1,4-Dihydroxy-2-naphthoate + All-trans-Octaprenyl diphosphate → 2-Demethylmenaquinone 8 + CO2 + H+ + Diphosphate  (cytosol)
   Genes: WP_062353675.1

14. Undecaprenyl diphosphate synthase (UDCPDPS), EC 2.5.1, 2.5.1.31, 2.5.1.
   Farnesyl diphosphate + 8 Isopentenyl diphosphate → 8 Diphosphate + Undecaprenyl diphosphate  (cytosol)

15. Isopentenyl-diphosphate D-isomerase (IPDDI), EC 5.3.3.2
   Isopentenyl diphosphate ⇌ Dimethylallyl diphosphate  (cytosol)
   Genes: WP_062350450.1

16. 1-hydroxy-2-methyl-2-(E)-butenyl 4-diphosphate reductase (ipdp) (IPDPS), EC 1.17.1.2
   H+ + 1-hydroxy-2-methyl-2-(E)-butenyl 4-diphosphate + NADH → H2O + Isopentenyl diphosphate + NAD+  (cytosol)
   Genes: WP_062355793.1 or WP_062356290.1

17. S-adenosylmethione:2-demthylmenaquinole methyltransferase (menaquinone 8) (AMMQLT8), EC 2.1.1.163
   2-Demethylmenaquinol 8 + S-Adenosyl-L-methionine → S-Adenosyl-L-homocysteine + H+ + Menaquinol 8  (cytosol)
   Genes: WP_062354835.1

18. Dihydrofolate synthase (DHFS), EC 6.3.2.17
   ATP + Dihydropteroate + L-Glutamate → ADP + 7,8-Dihydrofolate + H+ + Phosphate  (cytosol)
   Genes: WP_062355406.1

19. Dihydrofolate reductase (DHFR), EC 1.5.1.3
   7,8-Dihydrofolate + H+ + NADPH ⇌ NADP+ + 5,6,7,8-Tetrahydrofolate  (cytosol)
   Genes: WP_062356595.1

20. GTP cyclohydrolase I (GTPCI), EC 3.5.4.16
   GTP + H2O → 2-Amino-4-hydroxy-6-(erythro-1,2,3-trihydroxypropyl)dihydropteridine triphosphate + Formate + H+  (cytosol)
   Genes: WP_062356325.1

21. Dihydroneopterin triphosphate pyrophosphatase (DNTPPA), EC 3.6.1.67
   2-Amino-4-hydroxy-6-(erythro-1,2,3-trihydroxypropyl)dihydropteridine triphosphate + H2O → Dihydroneopterin monophosphate + H+ + Diphosphate  (cytosol)
   Genes: WP_062350147.1 or WP_062354800.1 or WP_062356246.1 or WP_087941718.1

22. Dihydroneopterin monophosphate dephosphorylase (DNMPPA), EC 3.6.1.-
   Dihydroneopterin monophosphate + H2O → Dihydroneopterin + Phosphate  (cytosol)
   Genes: WP_062356246.1 or WP_087941718.1

23. GTP diphosphokinase (GTPDPK), EC 2.7.6.5
   ATP + GTP → AMP + Guanosine 3'-diphosphate 5'-triphosphate + H+  (cytosol)
   Genes: WP_062352016.1 or WP_062355561.1

24. Guanosine 3'-diphosphate 5'-triphosphate 3'-diphosphatase (GDPTPDP), EC 3.1.7.2
   Guanosine 3'-diphosphate 5'-triphosphate + H2O → GTP + Diphosphate  (cytosol)

25. Hydroxyethylthiazole kinase (HETZK), EC 2.7.1.50
   4-Methyl-5-(2-hydroxyethyl)-thiazole + ATP → 4-Methyl-5-(2-phosphoethyl)-thiazole + ADP + H+  (cytosol)

26. Thiamine-phosphate diphosphorylase (TMPPP), EC 2.5.1.3
   2-Methyl-4-amino-5-hydroxymethylpyrimidine diphosphate + 4-Methyl-5-(2-phosphoethyl)-thiazole + H+ → Diphosphate + Thiamin monophosphate  (cytosol)
   Genes: WP_062353060.1

27. Thiamine-phosphate kinase (TMPK), EC 2.7.4.16
   ATP + Thiamin monophosphate → ADP + Thiamine diphosphate  (cytosol)

28. Acidphosphatase (THMDP), EC 3.1.3.2
   2 H2O + Thiamine diphosphate → H+ + 2 Phosphate + Thiamin  (cytosol)

29. Hydroxymethylpyrimidine kinase (ATP) (HMPK1), EC 2.7.1.49
   4-Amino-5-hydroxymethyl-2-methylpyrimidine + ATP → 4-Amino-2-methyl-5-phosphomethylpyrimidine + ADP + H+  (cytosol)
   Genes: WP_062351386.1 or WP_062353060.1

30. Phosphomethylpyrimidine kinase (PMPK), EC 2.7.4.7
   4-Amino-2-methyl-5-phosphomethylpyrimidine + ATP → 2-Methyl-4-amino-5-hydroxymethylpyrimidine diphosphate + ADP  (cytosol)
   Genes: WP_062351386.1 or WP_062353060.1

31. Isochorismate synthase (ICHORS), EC 5.4.4.2
   Chorismate ⇌ Isochorismate  (cytosol)
   Genes: WP_062354774.1

32. NAD diphosphatase (NADDP), EC 3.6.1.9
   H2O + NAD+ → AMP + 2 H+ + NMN  (cytosol)
   Genes: WP_062352738.1

33. Nicotinamide-nucleotide adenylyltransferase (NMNAT), EC 2.7.7.18
   ATP + H+ + NMN → NAD+ + Diphosphate  (cytosol)
   Genes: WP_062355667.1

34. NAD kinase (NADK), EC 2.7.1.23
   ATP + NAD+ → ADP + H+ + NADP+  (cytosol)
   Genes: WP_062352013.1

35. NADP phosphatase (NADPPPS), EC 3.1.3.-
   H2O + NADP+ → NAD+ + Phosphate  (cytosol)

36. NAD synthase (nh3) (NADS1), EC 6.3.1.5
   ATP + Deamino-NAD+ + Ammonium → AMP + H+ + NAD+ + Diphosphate  (cytosol)
   Genes: WP_062356987.1

37. Nicotinamidase (NNAM), EC 3.5.1.19
   H2O + Nicotinamide → Nicotinate + Ammonium  (cytosol)

38. Pantothenate kinase (PNTK), EC 2.7.1.33
   ATP + (R)-Pantothenate → D-4'-Phosphopantothenate + ADP + H+  (cytosol)
   Genes: WP_062350116.1

39. Phosphopantothenoylcysteine decarboxylase (PPCDC), EC 4.1.1.36
   N-((R)-4-Phosphopantothenoyl)-L-cysteine + H+ → CO2 + Pantetheine 4'-phosphate  (cytosol)

40. Pantetheine-phosphate adenylyltransferase (PTPATi), EC 2.7.7.3
   ATP + H+ + Pantetheine 4'-phosphate → Dephospho-CoA + Diphosphate  (cytosol)

41. Dephospho-CoA kinase (DPCOAK), EC 2.7.1.24
   ATP + Dephospho-CoA → ADP + CoA + H+  (cytosol)
   Genes: WP_062355198.1

42. Riboflavin kinase (RBFK), EC 2.7.1.26
   ATP + Riboflavin → ADP + FMN + H+  (cytosol)

43. FMN adenylyltransferase (FMNAT), EC 2.7.7.2
   ATP + FMN + H+ → FAD + Diphosphate  (cytosol)

44. FMN reductase (FMNRx), EC 1.5.1.42
   FMN + H+ + NADH → Reduced FMN + NAD+  (cytosol)
   Genes: WP_062353582.1 or WP_062353630.1

45. FMN reductase (FMNRx2), EC 1.5.1.39
   FMN + H+ + NADPH → Reduced FMN + NADP+  (cytosol)
   Genes: WP_062353566.1 or WP_062353582.1 or WP_062353630.1

46. O-succinylbenzoate-CoA synthase (SUCBZS), EC 4.2.1.113
   2-Succinyl-6-hydroxy-2,4-cyclohexadiene-1-carboxylate → H2O + O-Succinylbenzoate  (cytosol)

47. O-succinylbenzoate-CoA ligase (SUCBZL), EC 6.2.1.26
   ATP + CoA + O-Succinylbenzoate → AMP + Diphosphate + O-Succinylbenzoyl-CoA  (cytosol)
   Genes: WP_062354780.1

48. Naphthoate synthase (NPHS), EC 4.1.3.36
   O-Succinylbenzoyl-CoA → CoA + 1,4-Dihydroxy-2-naphthoate  (cytosol)
   Genes: WP_062354778.1

49. Coproporphyrinogen oxidase (O2 required) (CPPPGO), EC 1.3.3.3
   Coproporphyrinogen III + 2 H+ + O2 → 2 CO2 + 2 H2O + Protoporphyrinogen IX  (cytosol)
   Genes: WP_062355706.1

50. Protoporphyrinogen oxidase (aerobic) (PPPGO), EC 1.3.3.4
   1.5 O2 + Protoporphyrinogen IX → 3 H2O + Protoporphyrin  (cytosol)
   Genes: WP_062351520.1 or WP_062353173.1

51. Ferrochelatase (FCLT), EC 4.99.1.1
   Fe2+ + Protoporphyrin → 2 H+ + Protoheme  (cytosol)

52. Glutamate-1-semialdehyde aminotransferase (G1SAT), EC 5.4.3.8
   L-Glutamate 1-semialdehyde ⇌ 5-Amino-4-oxopentanoate  (cytosol)
   Genes: WP_062355389.1

53. Porphobilinogen synthase (PPBNGS), EC 4.2.1.24
   2 5-Amino-4-oxopentanoate → H+ + 2 H2O + Porphobilinogen  (cytosol)
   Genes: WP_062356985.1

54. Hydroxymethylbilane synthase (HMBS), EC 4.3.1.8
   H2O + 4 Porphobilinogen → Hydroxymethylbilane + 4 Ammonium  (cytosol)
   Genes: WP_062355383.1

55. Uroporphyrinogen-III synthase (UPP3S), EC 4.2.1.75
   Hydroxymethylbilane → H2O + Uroporphyrinogen III  (cytosol)
   Genes: WP_077216186.1

56. Uroporphyrinogen decarboxylase (uroporphyrinogen III) (UPPDC1), EC 4.1.1.37
   4 H+ + Uroporphyrinogen III → 4 CO2 + Coproporphyrinogen III  (cytosol)
   Genes: WP_062352206.1

57. Glutamyl-tRNA reductase (GLUTRR), EC 1.2.1.70
   L-Glutamyl-tRNA(Glu) + H+ + NADPH → L-Glutamate 1-semialdehyde + NADP+ + TRNA (Glu)  (cytosol)
   Genes: WP_062355377.1

58. Glutamyl-tRNA synthetase (GLUTRS), EC 6.1.1.24
   ATP + L-Glutamate + TRNA (Glu) → AMP + L-Glutamyl-tRNA(Glu) + Diphosphate  (cytosol)
   Genes: WP_062349762.1

59. Pyridoxine 5-phosphate phosphatase (PDXPP), EC 3.1.3.74
   H2O + Pyridoxine 5'-phosphate → Phosphate + Pyridoxine  (cytosol)
   Genes: WP_062350696.1 or WP_062352088.1 or WP_062354627.1

60. Pyridoxine kinase (PYDXNK), EC 2.7.1.35
   ATP + Pyridoxine → ADP + H+ + Pyridoxine 5'-phosphate  (cytosol)

61. Pyridoxal kinase (PYDXK), EC 2.7.1.35
   ATP + Pyridoxal → ADP + H+ + Pyridoxal 5'-phosphate  (cytosol)

62. Pyridoxal 5-phosphate phosphatase (PYDXPP), EC 3.1.3.74
   H2O + Pyridoxal 5'-phosphate → Phosphate + Pyridoxal  (cytosol)
   Genes: WP_062350696.1 or WP_062352088.1 or WP_062354627.1